One subsystem of agita_genomic (mishakula-group/Dechloromonas_agitata_GSM), a genome-scale metabolic model of an organism or community that the file does not name: 21 reactions and 4 genes.

1. L-Leucine:2-oxoglutarate aminotransferase, EC 2.6.1.42
   2-Oxoglutarate-c0 + L-Leucine-c0 <-> L-Glutamate-c0 + 4MOP-c0  (cytosol)
   Genes: NZ_KI912532_1_1054905_1054018 or NZ_KI912532_1_3609769_3610662

2. L-Valine:2-oxoglutarate aminotransferase, EC 2.6.1.42
   2-Oxoglutarate-c0 + L-Valine-c0 <-> L-Glutamate-c0 + 3-Methyl-2-oxobutanoate-c0  (cytosol)
   Genes: NZ_KI912532_1_1054905_1054018 or NZ_KI912532_1_3609769_3610662

3. L-Isoleucine:2-oxoglutarate aminotransferase, EC 2.6.1.42
   2-Oxoglutarate-c0 + L-Isoleucine-c0 <-> L-Glutamate-c0 + 3MOP-c0  (cytosol)
   Genes: NZ_KI912532_1_1054905_1054018 or NZ_KI912532_1_3609769_3610662

4. (3S)-3-Methyl-2-oxopentanoate carboxy-lyase, EC 4.1.1.72
   H+-c0 + 3MOP-c0 -> CO2-c0 + 2-Methylbutanal-c0  (cytosol)

5. ethanol:NAD+ oxidoreductase, EC 1.1.1.1
   NAD-c0 + Ethanol-c0 <-> H+-c0 + NADH-c0 + Acetaldehyde-c0  (cytosol)
   Genes: NZ_KI912532_1_1578478_1579611

6. retinol:NAD+ oxidoreductase, EC 1.1.1.1
   NAD-c0 + Retinol-c0 <-> H+-c0 + NADH-c0 + Retinal-c0  (cytosol)
   Genes: NZ_KI912532_1_1578478_1579611

7. Propane-1,3-diol:NAD+ 1-oxidoreductase, EC 1.1.1.202
   H+-c0 + NADH-c0 + Propanal-c0 <-> NAD-c0 + Optal-c0  (cytosol)
   Genes: NZ_KI912532_1_1578478_1579611

8. Glycerol:NAD+ oxidoreductase, EC 1.1.1.21, 1.1.1.139
   NAD-c0 + Glycerol-c0 -> H+-c0 + NADH-c0 + D-Glyceraldehyde-c0  (cytosol)
   Genes: NZ_KI912532_1_1578478_1579611 or NZ_KI912532_1_2258826_2259962 Closed in the default model.

9. Phenylethylalcohol:NAD+ oxidoreductase, EC 1.1.1.1
   NAD-c0 + 2-phenylethanol-c0 <-> H+-c0 + NADH-c0 + alpha-Tolualdehyde-c0  (cytosol)
   Genes: NZ_KI912532_1_1578478_1579611

10. 4-Hydroxyphenylethanol:NAD+ oxidoreductase, EC 1.1.1.1
   NAD-c0 + Tyrosol <-> H+-c0 + NADH-c0 + 4-Hydroxyphenylacetaldehyde-c0  (cytosol)
   Genes: NZ_KI912532_1_1578478_1579611

11. rxn03282, EC 1.1.1.1
   NAD-c0 + 5beta-Cholestane-3alpha,7alpha,26-triol <-> H+-c0 + NADH-c0 + 3alpha,7alpha-Dihydroxy-5beta-cholestan-26-al  (cytosol)
   Genes: NZ_KI912532_1_1578478_1579611

12. 3,4-dihydroxyphenylethyleneglycol:NAD+ oxidoreductase, EC 1.1.1.1
   NAD-c0 + 3,4-Dihydroxyphenylethyleneglycol-c0 <-> H+-c0 + NADH-c0 + 3,4-Dihydroxymandelaldehyde-c0  (cytosol)
   Genes: NZ_KI912532_1_1578478_1579611

13. 3-Methylbutanol:NAD(P) oxidoreductase, EC 1.1.1.1
   NAD-c0 + Isoamyl alcohol-c0 <-> H+-c0 + NADH-c0 + 3-Methylbutanal-c0  (cytosol)
   Genes: NZ_KI912532_1_1578478_1579611

14. 1-hydroxymethylnaphthalene:NAD+ oxidoreductase, EC 1.1.1.1
   NAD-c0 + 1-Naphthalenemethanol <-> H+-c0 + NADH-c0 + 1-Naphthaldehyde  (cytosol)
   Genes: NZ_KI912532_1_1578478_1579611

15. (2-naphthyl)methanol:NAD+ oxidoreductase, EC 1.1.1.1
   NAD-c0 + (2-Naphthyl)methanol <-> H+-c0 + NADH-c0 + 2-Naphthaldehyde  (cytosol)
   Genes: NZ_KI912532_1_1578478_1579611

16. Trichloroethanol:NAD+ oxidoreductase, EC 1.1.1.1
   H+-c0 + NADH-c0 + Chloral hydrate -> H2O-c0 + NAD-c0 + Trichloroethanol  (cytosol)
   Genes: NZ_KI912532_1_1578478_1579611

17. alcophosphamide:NAD+ oxidoreductase, EC 1.1.1.1
   H+-c0 + NADH-c0 + Aldophosphamide <-> NAD-c0 + Alcophosphamide  (cytosol)
   Genes: NZ_KI912532_1_1578478_1579611

18. 2-phenyl-1,3-propanediol monocarbamate:NAD+ oxidoreductase, EC 1.1.1.1
   NAD-c0 + 2-Phenyl-1,3-propanediol monocarbamate <-> H+-c0 + NADH-c0 + 3-Carbamoyl-2-phenylpropionaldehyde  (cytosol)
   Genes: NZ_KI912532_1_1578478_1579611

19. 4-hydroxy-5-phenyltetrahydro-1,3-oxazin-2-one:NAD+ oxidoreductase, EC 1.1.1.1
   NAD-c0 + 4-Hydroxy-5-phenyltetrahydro-1,3-oxazin-2-one <-> H+-c0 + NADH-c0 + 5-Phenyl-1,3-oxazinane-2,4-dione  (cytosol)
   Genes: NZ_KI912532_1_1578478_1579611

20. trans-3-Chloro-2-propene-1-ol:NAD+ oxidoreductase, EC 1.1.1.1
   NAD-c0 + trans-3-Chloro-2-propene-1-ol <-> H+-c0 + NADH-c0 + 3-Chloroallyl aldehyde  (cytosol)
   Genes: NZ_KI912532_1_1578478_1579611

21. cis-3-Chloro-2-propene-1-ol:NAD+ oxidoreductase, EC 1.1.1.1
   NAD-c0 + cis-3-Chloro-2-propene-1-ol <-> H+-c0 + NADH-c0 + cis-3-Chloroallyl aldehyde  (cytosol)
   Genes: NZ_KI912532_1_1578478_1579611

Subsystem: L-valine degradation II